Cardiolipin Biosynthesis CL(11:0/18:2(9Z,11Z)/a-21:0/i-24:0) (SMP0185328)

Organism: Homo sapiens
Category: Metabolite Pathway / Metabolic

Description:
Cardiolipin (CL) is an important component of the inner mitochondrial membrane where it constitutes about 20% of the total lipid composition. It is essential for the optimal function of numerous enzymes that are involved in mitochondrial energy metabolism (Wikipedia). Cardiolipin biosynthesis occurs mainly in the mitochondria, but there also exists an alternative synthesis route for CDP-diacylglycerol that takes place in the endoplasmic reticulum. This second route may supplement this pathway. All membrane-localized enzymes are coloured dark green in the image. First, dihydroxyacetone phosphate (or glycerone phosphate) from glycolysis is used by the cytosolic enzyme glycerol-3-phosphate dehydrogenase [NAD(+)] to synthesize sn-glycerol 3-phosphate. Second, the mitochondrial outer membrane enzyme glycerol-3-phosphate acyltransferase esterifies an acyl-group to the sn-1 position of sn-glycerol 3-phosphate to form 1-acyl-sn-glycerol 3-phosphate (lysophosphatidic acid or LPA). Third, the enzyme 1-acyl-sn-glycerol-3-phosphate acyltransferase converts LPA into phosphatidic acid (PA or 1,2-diacyl-sn-glycerol 3-phosphate) by esterifying an acyl-group to the sn-2 position of the glycerol backbone. PA is then transferred to the inner mitochondrial membrane to continue cardiolipin synthesis. Fourth, magnesium-dependent phosphatidate cytidylyltransferase catalyzes the conversion of PA into CDP-diacylglycerol. Fifth, CDP-diacylglycerol--glycerol-3-phosphate 3-phosphatidyltransferase synthesizes phosphatidylglycerophosphate (PGP). Sixth, phosphatidylglycerophosphatase and protein-tyrosine phosphatase dephosphorylates PGP to form phosphatidylglycerol (PG). Last, cardiolipin synthase catalyzes the synthesis of cardiolipin by transferring a phosphatidyl group from a second CDP-diacylglycerol to PG. It requires a divalent metal cation cofactor.

Proteins:
Glycerol-3-phosphate dehydrogenase [NAD(+)], cytoplasmic (GPD1, P21695); 1-Acyl-sn-glycerol-3-phosphate acyltransferase epsilon (AGPAT5, Q9NUQ2); Phosphatidate cytidylyltransferase 2 (CDS2, O95674); CDP-diacylglycerol--glycerol-3-phosphate 3-phosphatidyltransferase, mitochondrial (PGS1, Q32NB8); Phosphatidylglycerophosphatase and protein-tyrosine phosphatase 1 (PTPMT1, Q8WUK0); Cardiolipin synthase (CRLS1, Q9UJA2); Glycerol-3-phosphate acyltransferase

Genes in the diagram:
GPAM

Metabolites:
(9Z,11Z)-Octadecadienoyl-CoA; CDP-DG(a-21:0/i-24:0); Coenzyme A; Cytidine monophosphate; Cytidine triphosphate; Dihydroxyacetone phosphate; Glycerol 3-phosphate; Hydrogen Ion; NAD; NADH; PG(16:0/16:0); Phosphate; Pyrophosphate; Undecanoyl-CoA; Water

Reactions among these elements:
1. Dihydroxyacetone phosphate + NADH => Glycerol 3-phosphate + NAD; catalysed by Glycerol-3-phosphate dehydrogenase [NAD(+)], cytoplasmic (GPD1)

References:
PMID 16678169, PMID 21173190, PMID 22409430, PMID 16460752, PMID 24549054, PMID 7772607, PMID 14702039, PMID 17974005